One subsystem of Bacillus subtilis 46.1-3 (Dengtongchu/Genome-metabolic-model), a genome-scale metabolic model of Bacillus subtilis: 6 reactions and 1 gene.
The model file names no subsystems; reactions are grouped by the subsystem or pathway that their identifiers have in BiGG, VMH, KEGG or MetaCyc, so a group may be only a fragment of its pathway.

- L 2 Aminoadipate 6 semialdehyde + H2O + NAD+ → L 2 Aminoadipate + 2 H+ + NADH in the cytosol. L-aminoadipate-semialdehyde dehydrogenase (NADH) (EC 1.2.1.31), no gene assigned.
- 2 Oxoadipate + L-Glutamate ⇌ L 2 Aminoadipate + 2-Oxoglutarate in the cytosol. 2 aminoadipate transaminase (EC 2.6.1.39), encoded by NODE_18_length_68779_cov_105_125175_3.
- 5-Aminopentanoate + 2-Oxoglutarate ⇌ L-Glutamate + 5-Oxopentanoate in the cytosol. 5-aminopentanoate:2-oxoglutarate aminotransferase (EC 2.6.1.48), no gene assigned.
- H2O + NAD+ + 5-Oxopentanoate ⇌ Glutarate + 2 H+ + NADH in the cytosol. Glutarate-semialdehyde:NAD+ oxidoreductase (EC 1.2.1.20), no gene assigned.
- 2-Oxoglutarate + Glutarate + O2 → (S)-2-Hydroxyglutarate + CO2 + Succinate in the cytosol. Glutarate hydroxylase, no gene assigned.
- L-Lysine ⇌ D-Lysine in the cytosol. Lysine racemase (EC 5.1.1.5, 5.1.1.9), no gene assigned.

Subsystem: Lysine metabolism